Cardiolipin Biosynthesis CL(10:0/11:0/12:0/14:0) (SMP0175905, PW177597)

Organism: Homo sapiens
Category: Metabolic

Description
Cardiolipin (CL) is an important component of the inner mitochondrial membrane where it constitutes about 20% of the total lipid composition. It is essential for the optimal function of numerous enzymes that are involved in mitochondrial energy metabolism (Wikipedia). Cardiolipin biosynthesis occurs mainly in the mitochondria, but there also exists an alternative synthesis route for CDP-diacylglycerol that takes place in the endoplasmic reticulum. This second route may supplement this pathway. All membrane-localized enzymes are coloured dark green in the image. First, dihydroxyacetone phosphate (or glycerone phosphate) from glycolysis is used by the cytosolic enzyme glycerol-3-phosphate dehydrogenase [NAD(+)] to synthesize sn-glycerol 3-phosphate. Second, the mitochondrial outer membrane enzyme glycerol-3-phosphate acyltransferase esterifies an acyl-group to the sn-1 position of sn-glycerol 3-phosphate to form 1-acyl-sn-glycerol 3-phosphate (lysophosphatidic acid or LPA). Third, the enzyme 1-acyl-sn-glycerol-3-phosphate acyltransferase converts LPA into phosphatidic acid (PA or 1,2-diacyl-sn-glycerol 3-phosphate) by esterifying an acyl-group to the sn-2 position of the glycerol backbone. PA is then transferred to the inner mitochondrial membrane to continue cardiolipin synthesis. Fourth, magnesium-dependent phosphatidate cytidylyltransferase catalyzes the conversion of PA into CDP-diacylglycerol. Fifth, CDP-diacylglycerol--glycerol-3-phosphate 3-phosphatidyltransferase synthesizes phosphatidylglycerophosphate (PGP). Sixth, phosphatidylglycerophosphatase and protein-tyrosine phosphatase dephosphorylates PGP to form phosphatidylglycerol (PG). Last, cardiolipin synthase catalyzes the synthesis of cardiolipin by transferring a phosphatidyl group from a second CDP-diacylglycerol to PG. It requires a divalent metal cation cofactor.

Reactions among these elements
1. Dihydroxyacetone phosphate + NADH => Glycerol 3-phosphate + NAD; catalysed by Glycerol-3-phosphate dehydrogenase [NAD(+)], cytoplasmic (GPD1)
2. Decanoyl-CoA + Glycerol 3-phosphate => Coenzyme A + LysoPA(10:0/0:0); catalysed by Glycerol-3-phosphate acyltransferase (GPAM), glycerol-3-phosphate acyltransferase

Proteins
Glycerol-3-phosphate dehydrogenase [NAD(+)], cytoplasmic (GPD1, P21695); 1-Acyl-sn-glycerol-3-phosphate acyltransferase epsilon (AGPAT5, Q9NUQ2); Phosphatidate cytidylyltransferase 2 (CDS2, O95674); CDP-diacylglycerol--glycerol-3-phosphate 3-phosphatidyltransferase, mitochondrial (PGS1, Q32NB8); Phosphatidylglycerophosphatase and protein-tyrosine phosphatase 1 (PTPMT1, Q8WUK0); Cardiolipin synthase (CRLS1, Q9UJA2); Glycerol-3-phosphate acyltransferase

Genes in the diagram
GPAM

Metabolites
CDP-DG(12:0/14:0); Coenzyme A; Cytidine monophosphate; Cytidine triphosphate; Decanoyl-CoA; Dihydroxyacetone phosphate; Glycerol 3-phosphate; Hydrogen Ion; LysoPA(10:0/0:0); NAD; NADH; PG(16:0/16:0); Phosphate; Pyrophosphate; Undecanoyl-CoA; Water

References
PMID 16678169, PMID 21173190, PMID 22409430, PMID 18238778, PMID 16460752, PMID 24549054, PMID 7772607, PMID 14702039, PMID 17974005